Histidine metabolism in an organism or community that the file does not name
Subsystem of bin58.mdl (vicru93/Community-scale-metabolic-modelling-in-AD), a genome-scale metabolic model of an organism or community that the file does not name. It holds 10 reactions and 10 genes.
The model file names no subsystems; reactions are grouped by the subsystem or pathway that their identifiers have in BiGG, VMH, KEGG or MetaCyc, so a group may be only a fragment of its pathway.

1. 1-(5-phospho-D-ribosyl)-ATP:diphosphate phospho-alpha-D-ribosyl-transferase (rxn00789_c0), EC 2.4.2.17
   ATP + PRPP -> PPi + H+ + Phosphoribosyl-ATP  (cytosol)
   Genes: bin58.fa_assembly.RAST.CDS.1197

2. Phosphoribosyl-ATP pyrophosphohydrolase (rxn02834_c0), EC 3.6.1.31
   H2O + Phosphoribosyl-ATP -> PPi + 2 H+ + Phosphoribosyl-AMP  (cytosol)
   Genes: bin58.fa_assembly.RAST.CDS.512

3. 1-(5-phospho-D-ribosyl)-AMP 1,6-hydrolase (rxn02835_c0), EC 3.5.4.19
   H2O + Phosphoribosyl-AMP <-> phosphoribosylformiminoaicar-phosphate  (cytosol)
   Genes: bin58.fa_assembly.RAST.CDS.512

4. N-(5'-Phospho-D-ribosylformimino)-5-amino-1- (5''-phospho-D-ribosyl)-4-imidazolecarboxamide ketol-isomerase (rxn03175_c0), EC 5.3.1.16
   H+ + phosphoribosylformiminoaicar-phosphate <-> phosphoribulosylformimino-AICAR-phosphate  (cytosol)
   Genes: bin58.fa_assembly.RAST.CDS.509_mRNA and bin58.fa_assembly.RAST.CDS.509

5. Imidazole-glycerol-3-phosphate synthase (rxn03135_c0), EC 4.1.3.-, 2.4.2.-, 4.3.2.10
   L-Glutamine + phosphoribulosylformimino-AICAR-phosphate -> L-Glutamate + 2 H+ + D-erythro-imidazol-glycerol-phosphate + AICAR  (cytosol)
   Genes: bin58.fa_assembly.RAST.CDS.511 and bin58.fa_assembly.RAST.CDS.508 and bin58.fa_assembly.RAST.CDS.511_mRNA and bin58.fa_assembly.RAST.CDS.508_mRNA

6. 5-Amino-2-oxopentanoate:2-oxoglutarate aminotransferase (rxn02320_c0), EC 2.6.1.9
   L-Glutamate + imidazole acetol-phosphate -> L-histidinol-phosphate + 2-Oxoglutarate  (cytosol)

7. L-Histidinol-phosphate phosphohydrolase (rxn02160_c0), EC 3.1.3.15
   H2O + L-histidinol-phosphate -> L-Histidinol + Phosphate  (cytosol)

8. L-Histidinol:NAD+ oxidoreductase (rxn02159_c0), EC 1.1.1.23
   NAD + L-Histidinol -> L-Histidinal + NADH + H+  (cytosol)

9. L-Histidinal:NAD+ oxidoreductase (rxn00863_c0), EC 1.1.1.23
   H2O + NAD + L-Histidinal -> NADH + 2 H+ + L-Histidine  (cytosol)

10. D-erythro-1-(Imidazol-4-yl)glycerol 3-phosphate hydro-lyase (rxn02473_c0), EC 4.2.1.19
   D-erythro-imidazol-glycerol-phosphate -> H2O + imidazole acetol-phosphate  (cytosol)
   Genes: bin58.fa_assembly.RAST.CDS.510 and bin58.fa_assembly.RAST.CDS.510_mRNA

Genes: bin58.fa_assembly.RAST.CDS.1197, bin58.fa_assembly.RAST.CDS.512, bin58.fa_assembly.RAST.CDS.509_mRNA, bin58.fa_assembly.RAST.CDS.509, bin58.fa_assembly.RAST.CDS.511, bin58.fa_assembly.RAST.CDS.508, bin58.fa_assembly.RAST.CDS.511_mRNA, bin58.fa_assembly.RAST.CDS.508_mRNA, bin58.fa_assembly.RAST.CDS.510, bin58.fa_assembly.RAST.CDS.510_mRNA